One subsystem of ModelinRefCondition_pgp180_c (bgoli/cbmpy-dev), a genome-scale metabolic model of an organism or community that the file does not name: 5 reactions.
The model file names no subsystems; reactions are grouped by the subsystem or pathway that their identifiers have in BiGG, VMH, KEGG or MetaCyc, so a group may be only a fragment of its pathway.

1. UDP-N-acetylglucosamine acyltransferase, EC 2.3.1.129
   (R)-3-Hydroxytetradecanoyl-[acyl-carrier protein] + UDP-N-acetyl-D-glucosamine ⇌ acyl carrier protein + UDP-3-O-(3-hydroxytetradecanoyl)-N-acetylglucosamine  (cytosol)

2. UDP-3-O-acetylglucosamine deacetylase, EC 3.5.1.108
   H2O + UDP-3-O-(3-hydroxytetradecanoyl)-N-acetylglucosamine → Acetate + UDP-3-O-(3-hydroxytetradecanoyl)-D-glucosamine  (cytosol)

3. UDP-3-O-(3-hydroxymyristoyl)glucosamine acyltransferase, EC 2.3.1.191
   (R)-3-Hydroxytetradecanoyl-[acyl-carrier protein] + UDP-3-O-(3-hydroxytetradecanoyl)-D-glucosamine → H+ + acyl carrier protein + UDP-2,3-bis(3-hydroxytetradecanoyl)glucosamine  (cytosol)

4. UDP-sugar hydrolase, EC 3.6.1.54
   H2O + UDP-2,3-bis(3-hydroxytetradecanoyl)glucosamine → 2 H+ + 2,3-Bis(3-hydroxytetradecanoyl)-beta-D-glucosaminyl 1-phosphate + UMP  (cytosol)

5. Lipid A disaccaride synthase, EC 2.4.1.182
   2,3-Bis(3-hydroxytetradecanoyl)-beta-D-glucosaminyl 1-phosphate + UDP-2,3-bis(3-hydroxytetradecanoyl)glucosamine → H+ + UDP + Lipid A Disaccharide  (cytosol)

Subsystem: Lipopolysaccharide Biosynthesis / Recycling